Nucleotide interconversion in Escherichia coli KD2
Subsystem of AGORA2 Escherichia coli KD2, a genome-scale metabolic model of Escherichia coli KD2, version 2.01. It holds 86 reactions and 73 genes.

reaction | equation | compartment | EC | gene rule | PMID
23PDE2: 2,3-Cyclic UMP 3-nucleotidohydrolase | 2,3-cyclic UMP(1-) + H2O => 3-UMP(2-) + H+ | cytosol | 3.1.4.16 | ECKD2_RS09090 | -
23PDE4: 2,3-Cyclic CMP 3-nucleotidohydrolase | 2,3-Cyclic CMP + H2O => 3-cmp + H+ | cytosol | 3.1.4.16 | ECKD2_RS09090 | -
23PDE7: 2,3-Cyclic AMP 3-nucleotidohydrolase | 2,3-Cyclic AMP + H2O => 3-AMP(2-) + H+ | cytosol | 3.1.4.16 | ECKD2_RS09090 | -
23PDE9: 2,3-Cyclic GMP 3-nucleotidohydrolase | 2,3-Cyclic GMP + H2O => 3-GMP + H+ | cytosol | 3.1.4.16 | ECKD2_RS09090 | -
ADK1: Adenylate Kinase | AMP + ATP <=> 2 ADP | cytosol | 2.7.4.3 | 752784.3.519_17.peg | -
ADK3: Adentylate Kinase (GTP) | AMP + GTP <=> ADP + GDP | cytosol | 2.7.4.10, 2.7.4.4 | 752784.3.519_17.peg | -
ADNCYC: Adenylate Cyclase | ATP => 3,5-cyclic AMP(1-) + Diphosphate | cytosol | 4.6.1.1 | (ECKD2_RS11420 or ECKD2_RS06995 or WP_000281680.1) or (ECKD2_RS06995 or ECKD2_RS11420 or WP_000281680.1) | -
PDE1: 3, 5-Cyclic-Nucleotide Phosphodiesterase | 3,5-cyclic AMP(1-) + H2O => AMP + H+ | cytosol | 3.1.4.17, 3.1.4.53 | ECKD2_RS06895 | -
ADPRDP: ADPribose Diphosphatase | ADPribose + H2O => AMP + 2 H+ + alpha-D-Ribose 5-phosphate | cytosol | 3.6.1.13 | ECKD2_RS06905 | -
AMPN: AMP nucleosidase | AMP + H2O => Adenine + alpha-D-Ribose 5-phosphate | cytosol | 3.2.2.4 | ECKD2_RS23155 or WP_001060233.1 | -
ADD: adenine deaminase | Adenine + H2O + H+ => Hypoxanthine + Ammonium | cytosol | 3.5.4.2 | WP_001065716.1 or ECKD2_RS17330 | -
HXAND: hypoxanthine dehydrogenase | H2O + Hypoxanthine + NAD+ => H+ + NADH + Xanthine | cytosol | 1.17.1.4 | ECKD2_RS19790 or ECKD2_RS05900 or ECKD2_RS05905 or ECKD2_RS05910 | -
PUNP7: Purine-Nucleoside Phosphorylase (Xanthosine) | phosphate + xanthosine <=> alpha-D-Ribose 1-phosphate + Xanthine | cytosol | 2.4.2.-, 2.4.2.1 | ECKD2_RS09940 or WP_000224878.1 | -
PUNP1: Purine-Nucleoside Phosphorylase (Adenosine) | Adenosine + phosphate <=> Adenine + alpha-D-Ribose 1-phosphate | cytosol | 2.4.2.1 | ECKD2_RS09940 or WP_000224878.1 | -
AP4AH: Ap4A hydrolase | P(1),P(4)-bis(5-adenosyl) tetraphosphate(4-) + H2O => 2 ADP + 2 H+ | cytosol | 3.6.1.41 | ECKD2_RS10305 | -
BPNT: 3, 5-Bisphosphate Nucleotidase | H2O + adenosine 3,5-bismonophosphate(4-) => AMP + phosphate | cytosol | 3.1.3.7, 3.1.3.97 | ECKD2_RS09095 | -
CNNH: 3,5-Cyclic-nucleotide 5-nucleotidohydrolase | 3,5-Cyclic nucleotide + H2O <=> Nucleoside 5-phosphate | cytosol | - | ECKD2_RS06895 | -
CYTDK1: ATPcytidine 5-Phosphotransferase | ATP + Cytidine => ADP + CMP + H+ | cytosol | 2.7.1.213, 2.7.1.48 | ECKD2_RS02100 or WP_001295424.1 or (WP_000808347.1 or ECKD2_RS05505) | -
CYTDK2: cytidine kinase (GTP) | Cytidine + GTP => CMP + GDP + H+ | cytosol | 2.7.1.213, 2.7.1.48 | ECKD2_RS02100 or WP_001295424.1 or (WP_000808347.1 or ECKD2_RS05505) | -
CYTK1: Cytidylate Kinase (CMP) | ATP + CMP <=> ADP + CDP | cytosol | 2.7.4.14, 2.7.4.25 | WP_000125016.1 or ECKD2_RS15120 | -
ADK5: adenylate kinase (CTP) | AMP + CTP <=> ADP + CDP | cytosol | - | 752784.3.519_17.peg | -
NDPK3: Nucleoside-Diphosphate Kinase (ATP:CDP) | ATP + CDP <=> ADP + CTP | cytosol | 2.7.4.6 | ECKD2_RS04195 or WP_000963838.1 | -
DCTPD2: dCTP deaminase | CTP + H2O + H+ => Ammonium + UTP | cytosol | 3.5.4.13 | WP_000321724.1 or ECKD2_RS02090 | -
CTPS1: CTP Synthase (NH3) | ATP + Ammonium + UTP => ADP + CTP + 2 H+ + phosphate | cytosol | 6.3.4.2 | (ECKD2_RS05390 or WP_064717184.1) or (WP_000207680.1 or ECKD2_RS07555) | -
RNTR3: ribonucleoside-triphosphate reductase (CTP) | CTP + Reduced thioredoxin => dCTP + H2O + Oxidized thioredoxin | cytosol | 1.17.4.2 | ECKD2_RS09205 | -
ADK8: adenylate kinase (dCTP) | AMP + dCTP <=> ADP + dCDP | cytosol | - | 752784.3.519_17.peg | -
CYTK2: Cytidylate Kinase (dCMP) | ATP + dCMP <=> ADP + dCDP | cytosol | 2.7.4.13, 2.7.4.14, 2.7.4.25 | ECKD2_RS15120 or WP_000125016.1 | -
NDPK7: Nucleoside-Diphosphate Kinase (ATP:dCDP) | ATP + dCDP <=> ADP + dCTP | cytosol | 2.7.4.6 | ECKD2_RS04195 or WP_000963838.1 | -
DCTPD: dCTP deaminase | dCTP + H2O + H+ => dUTP + Ammonium | cytosol | 3.5.4.13 | ECKD2_RS02090 or WP_000321724.1 | -
ADK11: adenylate kinase (dUTP) | AMP + dUTP <=> ADP + dUDP | cytosol | - | 752784.3.519_17.peg | -
NDPK6: Nucleoside-Diphosphate Kinase (ATP:dUDP) | ATP + dUDP <=> ADP + dUTP | cytosol | 2.7.4.6 | ECKD2_RS04195 or WP_000963838.1 | -
URIDK3: ATP:dUMP Phosphotransferase | ATP + dUMP <=> ADP + dUDP | cytosol | 3.2.1.18 | ECKD2_RS08490 or WP_001295237.1 or ECKD2_RS17475 | -
CYTDK4: UTPcytidine 5-phosphotransferase | Cytidine + UTP => CMP + H+ + UDP | cytosol | 2.7.1.48 | ECKD2_RS02100 or WP_001295424.1 or (WP_000808347.1 or ECKD2_RS05505) | -
NDPK2: Nucleoside-Diphosphate Kinase (ATP:UDP) | ATP + UDP <=> ADP + UTP | cytosol | 2.7.4.6 | 752784.3.3847_16.peg | -
RNTR4: ribonucleoside-triphosphate reductase (UTP) | Reduced thioredoxin + UTP => dUTP + H2O + Oxidized thioredoxin | cytosol | 1.17.4.2 | ECKD2_RS09205 | -
UTPATPT: Uridine triphosphate:AMP phosphotransferase | AMP + UTP <=> ADP + UDP | cytosol | 2.7.4.10 | 752784.3.519_17.peg | -
RNDR3: Ribonucleoside-Diphosphate Reductase (CDP) | CDP + Reduced thioredoxin => dCDP + H2O + Oxidized thioredoxin | cytosol | 1.17.4.1 | ECKD2_RS02900 or (ECKD2_RS04815 and ECKD2_RS04805 and ECKD2_RS04810) or ECKD2_RS02895 | -
DGK1: Deoxyguanylate Kinase (dGMP:ATP) | ATP + dGMP <=> ADP + dGDP | cytosol | 2.7.4.12, 2.7.4.13, 2.7.4.8 | (ECKD2_RS08490 or WP_001295237.1 or ECKD2_RS17475) or (ECKD2_RS08490 or ECKD2_RS17475 or WP_001295237.1) | -
ADK9: adenylate kinase (dGTP) | AMP + dGTP <=> ADP + dGDP | cytosol | - | 752784.3.519_17.peg | -
NDPK5: Nucleoside-Diphosphate Kinase (ATP:dGDP) | ATP + dGDP <=> ADP + dGTP | cytosol | 2.7.4.6 | ECKD2_RS04195 or WP_000963838.1 | -
NTPTP1: Nucleoside triphosphate tripolyhydrolase | dGTP + H2O => Deoxyguanosine + triphosphate(5-) | cytosol | 3.1.5.1 | WP_000057068.1 | -
ADK2: adenylate kinase (Inorganic triphosphate) | AMP + triphosphate(5-) <=> ADP + Diphosphate | cytosol | 2.7.4.3 | WP_001220233.1 or ECKD2_RS20740 | -
DURIK1: Deoxyuridine Kinase (ATP:Deoxyuridine) | ATP + Deoxyuridine => ADP + dUMP + H+ | cytosol | 2.7.1.145, 2.7.1.21 | (WP_000068076.1 or ECKD2_RS13570) or WP_001173677.1 | -
TMDS: Thymidylate Synthase | dUMP + 5,10-Methylenetetrahydrofolate => 7,8-Dihydrofolate + dTMP | cytosol | 2.1.1.45 | 752784.3.3556_20.peg | -
DTMPK: DTMP Kinase | ATP + dTMP => ADP + dTDP | cytosol | 2.7.4.12, 2.7.4.13, 2.7.4.9 | WP_001257007.1 or ECKD2_RS14230 | -
ADK10: adenylate kinase (dTTP) | AMP + dTTP <=> ADP + dTDP | cytosol | - | 752784.3.519_17.peg | -
NDPK4: Nucleoside-Diphosphate Kinase (ATP:dTDP) | ATP + dTDP <=> ADP + dTTP | cytosol | 2.7.4.6 | ECKD2_RS04195 or WP_000963838.1 | -
DURIPP: Deoxyuridine Phosphorylase | Deoxyuridine + phosphate <=> 2-Deoxy-D-ribose 1-phosphate + uracil | cytosol | 2.4.2.1, 2.4.2.2, 2.4.2.3, 2.4.2.4 | ECKD2_RS09940 or WP_000224878.1 | -
GTPDPDP: guanosine-5-triphosphate,3-diphosphate diphosphatase | Guanosine 3-diphosphate 5-triphosphate + H2O => H+ + phosphate + Guanosine 3,5-bis(diphosphate) | cytosol | 3.6.1.40 | WP_001445788.1 or ECKD2_RS11280 | -
PPGPPDP: guanosine-3,5-bis(diphosphate) 3-diphosphatase | H2O + Guanosine 3,5-bis(diphosphate) => GDP + Diphosphate | cytosol | 3.1.7.2 | ECKD2_RS17465 or ECKD2_RS05410 | -
INSH: Inosine hydrolase | H2O + Inosine => Hypoxanthine + D-ribose | cytosol | 3.2.2.8 | ECKD2_RS02550 or ECKD2_RS10210 | -
NDPK1: Nucleoside-Diphosphate Kinase (ATP:GDP) | ATP + GDP <=> ADP + GTP | cytosol | 2.7.4.6 | ECKD2_RS04195 or WP_000963838.1 | -
NDPK10: Nucleoside-Diphosphate Kinase (ATP:DIDP) | ATP + dIDP <=> ADP + dITP(4-) | cytosol | 2.7.4.6 | WP_000963838.1 | -
NPPH: ATP:nucleoside-phosphate phosphotransferase | ATP + Nucleoside phosphate <=> ADP + Nucleoside diphosphate | cytosol | - | ECKD2_RS17475 or WP_001295237.1 or ECKD2_RS08490 | -
NTD6: 5-Nucleotidase (dAMP) | dAMP(2-) + H2O => 2-deoxyadenosine + phosphate | cytosol | 3.1.3.5, 3.1.3.89 | ECKD2_RS00185 or ECKD2_RS20770 | -
DADA: Deoxyadenosine Deaminase | 2-deoxyadenosine + H2O + H+ => Deoxyinosine + Ammonium | cytosol | 3.5.4.4 | WP_000567475.1 or ECKD2_RS01265 | -
NTD7: 5-Nucleotidase (AMP) | AMP + H2O => Adenosine + phosphate | cytosol | 3.1.3.5 | ECKD2_RS20770 or ECKD2_RS00185 | -
ADNK1: Adenosine Kinase | Adenosine + ATP => ADP + AMP + H+ | cytosol | 2.7.1.20, 2.7.1.74 | ECKD2_RS10560 or WP_001269523.1 | -
NTD8: 5-Nucleotidase (dGMP) | dGMP + H2O => Deoxyguanosine + phosphate | cytosol | 3.1.3.5, 3.1.3.89 | ECKD2_RS20770 or ECKD2_RS00185 | -
PDE4: 3, 5-Cyclic-Nucleotide Phosphodiesterase | 3,5-cyclic GMP(1-) + H2O => GMP + H+ | cytosol | 3.1.4.17, 3.1.4.35 | ECKD2_RS06895 | -
GK1: Guanylate Kinase (GMP:ATP) | ATP + GMP <=> ADP + GDP | cytosol | 2.7.4.8 | (ECKD2_RS08490 or WP_001295237.1 or ECKD2_RS17475) or (ECKD2_RS17475 or WP_001295237.1 or ECKD2_RS08490) | -
GK2: guanylate kinase (GMPdATP) | dATP + GMP <=> dADP + GDP | cytosol | 2.7.4.8 | WP_001295237.1 or ECKD2_RS17475 or ECKD2_RS08490 | -
ADK7: adenylate kinase (dATP) | AMP + dATP <=> ADP + dADP | cytosol | - | 752784.3.519_17.peg | -
NDPK8: Nucleoside-Diphosphate Kinase (ATP:dADP) | ATP + dADP <=> ADP + dATP | cytosol | 2.7.4.6 | ECKD2_RS04195 or WP_000963838.1 | -
r0345: ATP:AMP Phosphotransferase Ec:2.7.4.11 | ATP + dAMP(2-) <=> ADP + dADP | cytosol | 2.7.4.11 | WP_001220233.1 or ECKD2_RS20740 | -
GMPR: GMP Reductase | GMP + 2 H+ + NADPH => IMP + NADP+ + Ammonium | cytosol | 1.7.1.7 | 752784.3.2560.peg | -
ADSS: Adenylosuccinate Synthase | L-aspartate + GTP + IMP => N6-(1,2-Dicarboxyethyl)-AMP + GDP + 2 H+ + phosphate | cytosol | 6.3.4.4 | 752784.3.2897.peg | -
IMPD: IMP Dehydrogenase | H2O + IMP + NAD+ => H+ + NADH + Xanthosine 5-phosphate | cytosol | 1.1.1.205 | 752784.3.3861_19.peg | -
GMPS2: GMP Synthase | ATP + L-glutamine + H2O + Xanthosine 5-phosphate => AMP + L-glutamate + GMP + 2 H+ + Diphosphate | cytosol | 6.3.5.2 | 752784.3.3860_17.peg | -
NTD9: 5-Nucleotidase (GMP) | GMP + H2O => Guanosine + phosphate | cytosol | 3.1.3.5 | ECKD2_RS00185 or ECKD2_RS20770 | -
GNNUC: Guanosine ribohydrolase | Guanosine + H2O => Guanine + D-ribose | cytosol | 3.2.2.1 | ECKD2_RS10210 or ECKD2_RS02550 | -
GSNK: guanosine kinase | ATP + Guanosine => ADP + GMP + H+ | cytosol | 2.7.1.73 | ECKD2_RS20755 | -
r1384: Guanosine Aminohydrolase | Guanosine + H2O + H+ <=> Ammonium + xanthosine | cytosol | 3.5.4.15 | ECKD2_RS01890 | -
XTSNH: Xanthosine hydrolase | H2O + xanthosine => D-ribose + Xanthine | cytosol | 3.2.2.8 | ECKD2_RS02550 or ECKD2_RS10210 | -
NTD10: 5-Nucleotidase (XMP) | H2O + Xanthosine 5-phosphate => phosphate + xanthosine | cytosol | 3.1.3.5 | ECKD2_RS00185 or ECKD2_RS20770 | -
RNDR1: Ribonucleoside-Diphosphate Reductase (ADP) | ADP + Reduced thioredoxin => dADP + H2O + Oxidized thioredoxin | cytosol | 1.17.4.1 | ECKD2_RS02900 or (ECKD2_RS04805 and ECKD2_RS04815 and ECKD2_RS04810) or ECKD2_RS02895 | -
RNDR2: Ribonucleoside-Diphosphate Reductase (GDP) | GDP + Reduced thioredoxin => dGDP + H2O + Oxidized thioredoxin | cytosol | 1.17.4.1 | ECKD2_RS02900 or (ECKD2_RS04815 and ECKD2_RS04805 and ECKD2_RS04810) or ECKD2_RS02895 | -
RNDR4: Ribonucleoside-Diphosphate Reductase (UDP) | Reduced thioredoxin + UDP => dUDP + H2O + Oxidized thioredoxin | cytosol | 1.17.4.1 | ECKD2_RS02900 or (ECKD2_RS04815 and ECKD2_RS04805 and ECKD2_RS04810) or ECKD2_RS02895 | -
RNTR1: ribonucleoside-triphosphate reductase (ATP) | ATP + Reduced thioredoxin => dATP + H2O + Oxidized thioredoxin | cytosol | 1.17.4.2 | ECKD2_RS09205 | -
RNTR2: ribonucleoside-triphosphate reductase (GTP) | GTP + Reduced thioredoxin => dGTP + H2O + Oxidized thioredoxin | cytosol | 1.17.4.2 | ECKD2_RS09205 | -
SADT: Sulfate Adenylyltransferase | ATP + H+ + sulfate => 5-adenylyl sulfate(2-) + Diphosphate | cytosol | 2.7.7.4 | 752784.3.3642_10.peg or 752784.3.3643_9.peg | -
ADSK: Adenylyl-Sulfate Kinase | 5-adenylyl sulfate(2-) + ATP => ADP + H+ + Phosphoadenosine phosphosulfate | cytosol | 2.7.1.25 | 752784.3.3644.peg | -
TMDK1: Thymidine Kinase (ATP:Thymidine) | ATP + Thymidine => ADP + dTMP + H+ | cytosol | 2.7.1.145, 2.7.1.21 | (WP_000068076.1 or ECKD2_RS13570) or WP_001173677.1 | -
UMPK: UMP Kinase | ATP + UMP <=> ADP + UDP | cytosol | 2.7.4.14, 2.7.4.22, 2.7.4.4 | (WP_001220233.1 or ECKD2_RS20740) or (ECKD2_RS08490 or WP_001295237.1 or ECKD2_RS17475) | -
CYTDK3: ITPcytidine 5-phosphotransferase | Cytidine + ITP(3-) => CMP + H+ + IDP(3-) | cytosol | 2.7.4.14 | (WP_000125016.1 or ECKD2_RS15120) or (ECKD2_RS05505 or WP_000808347.1) | -
NDPK9: Nucleoside-Diphosphate Kinase (ATP:IDP) | ATP + IDP(3-) <=> ADP + ITP(3-) | cytosol | 2.7.4.6 | ECKD2_RS04195 or WP_000963838.1 | -

Genes: ECKD2_RS09090, WP_001065716.1, ECKD2_RS17330, 752784.3.519_17.peg, WP_001220233.1, ECKD2_RS20740, ECKD2_RS11420, ECKD2_RS06995, WP_000281680.1, ECKD2_RS10560, WP_001269523.1, ECKD2_RS06905, 752784.3.3644.peg, 752784.3.2897.peg, ECKD2_RS23155, WP_001060233.1, ECKD2_RS10305, ECKD2_RS09095, ECKD2_RS06895, ECKD2_RS05390, WP_064717184.1, WP_000207680.1, ECKD2_RS07555, ECKD2_RS02100, WP_001295424.1, WP_000808347.1, ECKD2_RS05505, WP_000125016.1, ECKD2_RS15120, WP_000567475.1, ECKD2_RS01265, ECKD2_RS02090, WP_000321724.1, ECKD2_RS08490, WP_001295237.1, ECKD2_RS17475, WP_001257007.1, ECKD2_RS14230, WP_000068076.1, ECKD2_RS13570, WP_001173677.1, ECKD2_RS09940, WP_000224878.1, 752784.3.2560.peg, 752784.3.3860_17.peg, ECKD2_RS10210, ECKD2_RS02550, ECKD2_RS20755, WP_001445788.1, ECKD2_RS11280, ECKD2_RS19790, ECKD2_RS05900, ECKD2_RS05905, ECKD2_RS05910, 752784.3.3861_19.peg, ECKD2_RS04195, WP_000963838.1, 752784.3.3847_16.peg, ECKD2_RS00185, ECKD2_RS20770, WP_000057068.1, ECKD2_RS17465, ECKD2_RS05410, ECKD2_RS02900, ECKD2_RS04805, ECKD2_RS04815, ECKD2_RS04810, ECKD2_RS02895, ECKD2_RS09205, 752784.3.3642_10.peg, 752784.3.3643_9.peg, 752784.3.3556_20.peg, ECKD2_RS01890